ecModel (SysBioChalmers/EnzymeConstrained_humanModels): Beta oxidation of unsaturated fatty acids (n-9) (mitochondrial)
Organism: Homo sapiens
43 reactions and 13 genes.

1. (arm) (arm_HMR_3218)
   (13Z)-docosenoyl-CoA + FAD → pmet_HMR_3218  (mitochondria)
   Genes: ACADVL or ACADM or ACAD9

2. (No1) (HMR_3218No1)
   6.825e-06 prot_P49748 [extracellular] + pmet_HMR_3218 [mitochondria] → FADH2 [mitochondria] + trans,cis-2,13-docosadienoyl-CoA [mitochondria]
   Genes: ACADVL

3. (No1) (HMR_3219No1)
   H2O [mitochondria] + trans,cis-2,13-docosadienoyl-CoA [mitochondria] + 4.9017e-08 prot_P30084 [extracellular] + 4.9017e-08 prot_P40939 [extracellular] + 4.9017e-08 prot_Q08426 [extracellular] → 3(S)-hydroxy-13-cis-docosenoyl-CoA [mitochondria]
   Genes: HADHA and EHHADH and ECHS1

4. (No1) (HMR_3220No1)
   3(S)-hydroxy-13-cis-docosenoyl-CoA [mitochondria] + NAD+ [mitochondria] + 1.5288e-07 prot_P40939 [extracellular] + 1.5288e-07 prot_Q16836 [extracellular] + 1.5288e-07 prot_Q99714 [extracellular] → 3-oxo-13cis-docosenoyl-CoA [mitochondria] + H+ [mitochondria] + NADH [mitochondria]
   Genes: HSD17B10 and HADHA and HADH

5. (No1) (HMR_3221No1)
   3-oxo-13cis-docosenoyl-CoA [mitochondria] + CoA [mitochondria] + 1.8769e-05 prot_P40939 [extracellular] + 1.8769e-05 prot_P42765 [extracellular] + 1.8769e-05 prot_P55084 [extracellular] → (11Z)-eicosenoyl-CoA [mitochondria] + acetyl-CoA [mitochondria]
   Genes: HADHA and HADHB and ACAA2

6. (arm) (arm_HMR_3222)
   (11Z)-eicosenoyl-CoA + FAD → pmet_HMR_3222  (mitochondria)
   Genes: ACADVL or ACADM or ACAD9

7. (No1) (HMR_3222No1)
   6.825e-06 prot_P49748 [extracellular] + pmet_HMR_3222 [mitochondria] → FADH2 [mitochondria] + trans,cis-2,11-eicosadienoyl-CoA [mitochondria]
   Genes: ACADVL

8. (No1) (HMR_3223No1)
   H2O [mitochondria] + trans,cis-2,11-eicosadienoyl-CoA [mitochondria] + 4.9017e-08 prot_P30084 [extracellular] + 4.9017e-08 prot_P40939 [extracellular] + 4.9017e-08 prot_Q08426 [extracellular] → 3(S)-hydroxy-11-cis-eicosenoyl-CoA [mitochondria]
   Genes: HADHA and EHHADH and ECHS1

9. (No1) (HMR_3224No1)
   3(S)-hydroxy-11-cis-eicosenoyl-CoA [mitochondria] + NAD+ [mitochondria] + 1.5288e-07 prot_P40939 [extracellular] + 1.5288e-07 prot_Q16836 [extracellular] + 1.5288e-07 prot_Q99714 [extracellular] → 3-oxo-11-cis-eicosenoyl-CoA [mitochondria] + H+ [mitochondria] + NADH [mitochondria]
   Genes: HSD17B10 and HADHA and HADH

10. (No1) (HMR_3225No1)
   3-oxo-11-cis-eicosenoyl-CoA [mitochondria] + CoA [mitochondria] + 1.8769e-05 prot_P40939 [extracellular] + 1.8769e-05 prot_P42765 [extracellular] + 1.8769e-05 prot_P55084 [extracellular] → acetyl-CoA [mitochondria] + oleoyl-CoA [mitochondria]
   Genes: HADHA and HADHB and ACAA2

11. (arm) (arm_HMR_3226)
   FAD + oleoyl-CoA → pmet_HMR_3226  (mitochondria)
   Genes: ACADVL or ACADM or ACAD9

12. (No1) (HMR_3226No1)
   6.825e-06 prot_P49748 [extracellular] + pmet_HMR_3226 [mitochondria] → FADH2 [mitochondria] + trans,cis-octadeca-2,9-dienoyl-CoA [mitochondria]
   Genes: ACADVL

13. (No1) (HMR_3227No1)
   H2O [mitochondria] + trans,cis-octadeca-2,9-dienoyl-CoA [mitochondria] + 4.9017e-08 prot_P30084 [extracellular] + 4.9017e-08 prot_P40939 [extracellular] + 4.9017e-08 prot_Q08426 [extracellular] → (S)-3-hydroxyoleyleoyl-CoA [mitochondria]
   Genes: HADHA and EHHADH and ECHS1

14. (No1) (HMR_3228No1)
   (S)-3-hydroxyoleyleoyl-CoA [mitochondria] + NAD+ [mitochondria] + 1.5288e-07 prot_P40939 [extracellular] + 1.5288e-07 prot_Q16836 [extracellular] + 1.5288e-07 prot_Q99714 [extracellular] → 3-oxooleoyl-CoA [mitochondria] + H+ [mitochondria] + NADH [mitochondria]
   Genes: HSD17B10 and HADHA and HADH

15. (No1) (HMR_3229No1)
   3-oxooleoyl-CoA [mitochondria] + CoA [mitochondria] + 1.8769e-05 prot_P40939 [extracellular] + 1.8769e-05 prot_P42765 [extracellular] + 1.8769e-05 prot_P55084 [extracellular] → 7-hexadecenoyl-CoA [mitochondria] + acetyl-CoA [mitochondria]
   Genes: HADHA and HADHB and ACAA2

16. (arm) (arm_HMR_3230)
   7-hexadecenoyl-CoA + FAD → pmet_HMR_3230  (mitochondria)
   Genes: ACADVL or ACADM or ACAD9

17. (No1) (HMR_3230No1)
   6.825e-06 prot_P49748 [extracellular] + pmet_HMR_3230 [mitochondria] → FADH2 [mitochondria] + trans,cis-hexadeca-2,7-dienoyl-CoA [mitochondria]
   Genes: ACADVL

18. (No1) (HMR_3231No1)
   H2O [mitochondria] + trans,cis-hexadeca-2,7-dienoyl-CoA [mitochondria] + 4.9017e-08 prot_P30084 [extracellular] + 4.9017e-08 prot_P40939 [extracellular] + 4.9017e-08 prot_Q08426 [extracellular] → (S)-3-hydroxy-7-hexadecenoyl-CoA [mitochondria]
   Genes: HADHA and EHHADH and ECHS1

19. (No1) (HMR_3232No1)
   (S)-3-hydroxy-7-hexadecenoyl-CoA [mitochondria] + NAD+ [mitochondria] + 1.5288e-07 prot_P40939 [extracellular] + 1.5288e-07 prot_Q16836 [extracellular] + 1.5288e-07 prot_Q99714 [extracellular] → 3-oxo-7-hexadecenoyl-CoA [mitochondria] + H+ [mitochondria] + NADH [mitochondria]
   Genes: HSD17B10 and HADHA and HADH

20. (No1) (HMR_3233No1)
   3-oxo-7-hexadecenoyl-CoA [mitochondria] + CoA [mitochondria] + 1.8769e-05 prot_P40939 [extracellular] + 1.8769e-05 prot_P42765 [extracellular] + 1.8769e-05 prot_P55084 [extracellular] → 5-tetradecenoyl-CoA [mitochondria] + acetyl-CoA [mitochondria]
   Genes: HADHA and HADHB and ACAA2

21. (arm) (arm_HMR_3234)
   5-tetradecenoyl-CoA + FAD → pmet_HMR_3234  (mitochondria)
   Genes: ACADVL or ACADM or ACAD9

22. (No1) (HMR_3234No1)
   6.825e-06 prot_P49748 [extracellular] + pmet_HMR_3234 [mitochondria] → FADH2 [mitochondria] + trans,cis-myristo-2,5-dienoyl-CoA [mitochondria]
   Genes: ACADVL

23. (No1) (HMR_3235No1)
   H2O [mitochondria] + trans,cis-myristo-2,5-dienoyl-CoA [mitochondria] + 4.9017e-08 prot_P30084 [extracellular] + 4.9017e-08 prot_P40939 [extracellular] + 4.9017e-08 prot_Q08426 [extracellular] → cis-(3S)-hydroxytetradec-5-enoyl-CoA [mitochondria]
   Genes: HADHA and EHHADH and ECHS1

24. (No1) (HMR_3236No1)
   cis-(3S)-hydroxytetradec-5-enoyl-CoA [mitochondria] + NAD+ [mitochondria] + 1.5288e-07 prot_P40939 [extracellular] + 1.5288e-07 prot_Q16836 [extracellular] + 1.5288e-07 prot_Q99714 [extracellular] → 3-oxomyrist-5-enoyl-CoA [mitochondria] + H+ [mitochondria] + NADH [mitochondria]
   Genes: HSD17B10 and HADHA and HADH

25. (No1) (HMR_3237No1)
   3-oxomyrist-5-enoyl-CoA [mitochondria] + CoA [mitochondria] + 1.8769e-05 prot_P40939 [extracellular] + 1.8769e-05 prot_P42765 [extracellular] + 1.8769e-05 prot_P55084 [extracellular] → (3Z)-dodecenoyl-CoA [mitochondria] + acetyl-CoA [mitochondria]
   Genes: HADHA and HADHB and ACAA2

26. (reversible) (arm) (arm_HMR_3239_REV)
   (3Z)-dodecenoyl-CoA → pmet_HMR_3239_REV  (mitochondria)
   Genes: ECH1 or ECI1 or ECI2

27. (reversible) (No1) (HMR_3239_REVNo1)
   5.6805e-08 prot_Q13011 [extracellular] + pmet_HMR_3239_REV [mitochondria] → (2E)-dodecenoyl-CoA [mitochondria]
   Genes: ECH1

28. (arm) (arm_HMR_3239)
   (2E)-dodecenoyl-CoA → pmet_HMR_3239  (mitochondria)
   Genes: ECH1 or ECI1 or ECI2

29. (No1) (HMR_3239No1)
   5.6805e-08 prot_Q13011 [extracellular] + pmet_HMR_3239 [mitochondria] → (3Z)-dodecenoyl-CoA [mitochondria]
   Genes: ECH1

30. (No2) (HMR_3239No2)
   1.0175e-05 prot_P42126 [extracellular] + pmet_HMR_3239 [mitochondria] → (3Z)-dodecenoyl-CoA [mitochondria]
   Genes: ECI1

31. (No3) (HMR_3239No3)
   1.0175e-05 prot_O75521 [extracellular] + pmet_HMR_3239 [mitochondria] → (3Z)-dodecenoyl-CoA [mitochondria]
   Genes: ECI2

32. (reversible) (No2) (HMR_3239_REVNo2)
   1.0175e-05 prot_P42126 [extracellular] + pmet_HMR_3239_REV [mitochondria] → (2E)-dodecenoyl-CoA [mitochondria]
   Genes: ECI1

33. (reversible) (No3) (HMR_3239_REVNo3)
   1.0175e-05 prot_O75521 [extracellular] + pmet_HMR_3239_REV [mitochondria] → (2E)-dodecenoyl-CoA [mitochondria]
   Genes: ECI2

34. (No2) (HMR_3234No2)
   1.4468e-05 prot_P11310 [extracellular] + pmet_HMR_3234 [mitochondria] → FADH2 [mitochondria] + trans,cis-myristo-2,5-dienoyl-CoA [mitochondria]
   Genes: ACADM

35. (No3) (HMR_3234No3)
   2.8637e-08 prot_Q9H845 [extracellular] + pmet_HMR_3234 [mitochondria] → FADH2 [mitochondria] + trans,cis-myristo-2,5-dienoyl-CoA [mitochondria]
   Genes: ACAD9

36. (No2) (HMR_3230No2)
   1.4468e-05 prot_P11310 [extracellular] + pmet_HMR_3230 [mitochondria] → FADH2 [mitochondria] + trans,cis-hexadeca-2,7-dienoyl-CoA [mitochondria]
   Genes: ACADM

37. (No3) (HMR_3230No3)
   2.8637e-08 prot_Q9H845 [extracellular] + pmet_HMR_3230 [mitochondria] → FADH2 [mitochondria] + trans,cis-hexadeca-2,7-dienoyl-CoA [mitochondria]
   Genes: ACAD9

38. (No2) (HMR_3226No2)
   1.4468e-05 prot_P11310 [extracellular] + pmet_HMR_3226 [mitochondria] → FADH2 [mitochondria] + trans,cis-octadeca-2,9-dienoyl-CoA [mitochondria]
   Genes: ACADM

39. (No3) (HMR_3226No3)
   2.8637e-08 prot_Q9H845 [extracellular] + pmet_HMR_3226 [mitochondria] → FADH2 [mitochondria] + trans,cis-octadeca-2,9-dienoyl-CoA [mitochondria]
   Genes: ACAD9

40. (No2) (HMR_3222No2)
   1.4468e-05 prot_P11310 [extracellular] + pmet_HMR_3222 [mitochondria] → FADH2 [mitochondria] + trans,cis-2,11-eicosadienoyl-CoA [mitochondria]
   Genes: ACADM

41. (No3) (HMR_3222No3)
   2.8637e-08 prot_Q9H845 [extracellular] + pmet_HMR_3222 [mitochondria] → FADH2 [mitochondria] + trans,cis-2,11-eicosadienoyl-CoA [mitochondria]
   Genes: ACAD9

42. (No2) (HMR_3218No2)
   1.4468e-05 prot_P11310 [extracellular] + pmet_HMR_3218 [mitochondria] → FADH2 [mitochondria] + trans,cis-2,13-docosadienoyl-CoA [mitochondria]
   Genes: ACADM

43. (No3) (HMR_3218No3)
   2.8637e-08 prot_Q9H845 [extracellular] + pmet_HMR_3218 [mitochondria] → FADH2 [mitochondria] + trans,cis-2,13-docosadienoyl-CoA [mitochondria]
   Genes: ACAD9